Reactions with no subsystem in an organism or community that the file does not name
Subsystem of SRR9275450.asm1 (Gibbons-Lab/2021_microbiome_course_data), a genome-scale metabolic model of an organism or community that the file does not name. It holds 47 reactions and 28 genes.

reaction | equation | compartment | EC | gene rule | PMID
AALDH: Aryl alcohol dehydrogenase | NADH + Phenylacetaldehyde <-> NAD+ + Phenylethyl alcohol | cytosol | - | - | -
AHMMPS2: Phosphomethylpyrimidine synthase | 5-amino-1-(5-phospho-D-ribosyl)imidazole + S-Adenosyl-L-methionine -> 4-Amino-2-methyl-5-phosphomethylpyrimidine + Carbon monoxide + 5'-Deoxyadenosine + Formate + H+ + L-Methionine | cytosol | - | k141_15_16 | -
AHMMPDPT: 4-amino-5-hydroxymethyl-2-methylpyrimidine 5-phosphotransferase (ATP) | 4-Amino-2-methyl-5-phosphomethylpyrimidine + ATP -> 2-Methyl-4-amino-5-hydroxymethylpyrimidine diphosphate + ADP + H+ | cytosol | - | - | -
Growth: Biomass reaction | 0.000223 10-Formyltetrahydrofolate + 0.513689 L-Alanine + 0.000223 S-Adenosyl-L-methionine + 0.295792 L-Arginine + 0.241055 L-Asparagine + 0.241055 L-Aspartate + 54.1248 ATP + 0.005205 Calcium + 0.005205 Chloride + 0.000576 CoA + 0.0001 Co2+ + 0.133508 CTP + 0.000709 Copper + 0.09158 L-Cysteine + 0.026166 DATP + 0.027017 DCTP + 0.027017 DGTP + 0.026166 DTTP + 0.000223 FAD + 0.006715 Fe2+ + 0.007808 Iron (Fe3+) + 0.26316 L-Glutamine + 0.26316 L-Glutamate + 0.612638 Glycine + 0.215096 GTP + 48.6015 H2O + 0.094738 L-Histidine + 0.290529 L-Isoleucine + 0.195193 Potassium + 0.450531 L-Leucine + 0.343161 L-Lysine + 0.153686 L-Methionine + 0.008675 Magnesium + 0.000223 5,10-Methylenetetrahydrofolate + 0.000691 Manganese + 0.0001 Menaquinol 8 + 0.001831 NAD+ + 0.000447 NADP+ + 0.185265 L-Phenylalanine + 0.221055 L-Proline + 0.000223 Pyridoxal 5'-phosphate + 0.000223 Riboflavin C17H20N4O6 + 0.215792 L-Serine + 0.004338 Sulfate + 0.000223 5,6,7,8-Tetrahydrofolate + 0.000223 Thiamine diphosphate + 0.253687 L-Threonine + 0.056843 L-Tryptophan + 0.137896 L-Tyrosine + 0.1 Undecaprenyl-diphospho-N-acetylmuramoyl-(N-acetylglucosamine)-L-ala-D-glu-meso-2,6-diaminopimeloyl-D-ala-D-ala + 0.144104 UTP + 0.423162 L-Valine + 0.000341 Zinc -> 53.95 ADP + 53.95 H+ + 53.9457 Phosphate + 0.773903 Diphosphate | cytosol | - | - | -
AIRCra: Phosphoribosylaminoimidazole carboxylase | 5-amino-1-(5-phospho-D-ribosyl)imidazole + ATP + CO2 + H2O -> 5-Carboxyamino-1-(5-phospho-D-ribosyl)imidazole + ADP + 2 H+ + Phosphate | cytosol | - | k141_68_136 | -
AIRCrb: Phosphoribosylaminoimidazole carboxymutase | 5-Carboxyamino-1-(5-phospho-D-ribosyl)imidazole -> 5-amino-1-(5-phospho-D-ribosyl)imidazole-4-carboxylate | cytosol | - | k141_68_137 | -
ALCDpp: Alcohol dehydrogenase  forward rxn  ethanol   acetaldehyde | Ethanol + Pyrroloquinoline-quinone -> Acetaldehyde + Reduced pyrroloquinoline-quinone | periplasm | - | - | -
ANSN: Anthranilate synthase (NH3) | Chorismate + Ammonia -> Anthranilate + H2O + Pyruvate | cytosol | - | k141_33_20 and k141_9_15 | -
ACLSa_1: Pyruvate acetaldehydetransferase (decarboxylating) | 2 H+ + Pyruvate + Thiamine diphosphate -> 2-(alpha-Hydroxyethyl)thiamine diphosphate + CO2 | cytosol | - | k141_69_131 and k141_69_132 | -
ACHBS2: 2-aceto-2-hydroxybutanoate synthase | 2-(alpha-Hydroxyethyl)thiamine diphosphate + 2-Oxobutanoate -> (S)-2-Aceto-2-hydroxybutanoate + H+ + Thiamine diphosphate | cytosol | - | k141_69_131 and k141_69_132 | -
PDC | 2-(alpha-Hydroxyethyl)thiamine diphosphate <-> Acetaldehyde + Thiamine diphosphate | cytosol | - | - | -
ACLSb_1: Acetolactate synthase | 2-(alpha-Hydroxyethyl)thiamine diphosphate + Pyruvate -> (S)-2-Acetolactate + H+ + Thiamine diphosphate | cytosol | - | k141_69_131 and k141_69_132 | -
ASNN_1: L-asparaginase | L-Asparagine + H2O -> L-Aspartate + H+ + Ammonia | cytosol | - | k141_68_149 | -
ASPO5_2: L-aspartate oxidase (deaminating; oxaloacetate) | L-Aspartate + H2O + O2 -> Hydrogen peroxide + H+ + Ammonia + Oxaloacetate | cytosol | - | k141_59_11 | -
CRTNh: Creatinine amidohydrolase | Creatinine + H2O -> Creatine cytosol | cytosol | 3.5.2.10 | k141_27_23 | -
CTPS1_2: CTP synthase (NH3) | ATP + Ammonia + UTP -> ADP + CTP + H+ + Phosphate | cytosol | - | k141_47_97 | -
CYSLY3: Cysteine lyase (nadph) | L-Cysteine + H+ + NADPH -> L-Alanine + Hydrogen sulfide + NADP+ | cytosol | - | k141_47_102 | -
FGFT | N2-Formyl-N1-(5-phospho-D-ribosyl)glycinamide + 2 H+ + 5,6,7,8-Tetrahydrofolate -> N1-(5-Phospho-D-ribosyl)glycinamide + H2O + 5,10-Methenyltetrahydrofolate | cytosol | - | k141_68_110 | -
FLDR: Flavodoxin reductase (NADPH) | Flavodoxin (oxidized) - obsolete + H+ + NADPH -> Flavodoxin (reduced) - obsolete + NADP+ | cytosol | 1.19.1.1 | - | -
GALM: Aldose 1 epimerase | D-Galactose <-> Alpha D galactose | cytosol | - | - | -
GALK2: Galactokinase | Alpha D galactose + ATP -> ADP + Alpha-D-Galactose 1-phosphate + H+ | cytosol | - | k141_62_42 | -
GLNS_1: Glutamine synthetase | ATP + L-Glutamate + Ammonia -> ADP + L-Glutamine + Phosphate | cytosol | - | k141_68_83 | -
GLUTRS_2: Glutamyl tRNA synthetase | ATP + L-Glutamate + TRNA (Glu) -> AMP + L-Glutamyl-tRNA(Glu) + Diphosphate | cytosol | - | k141_48_71 | -
GOX: Glycine oxidase | Glycine + H2O + O2 -> Glyoxylate + Hydrogen peroxide + H+ + Ammonia | cytosol | - | k141_68_62 | -
GRXR: Glutaredoxin reductase | Glutaredoxin (oxidized) + 2 Reduced glutathione -> Glutaredoxin (reduced) + Oxidized glutathione | cytosol | 1.8.4.2 | - | -
H2CO3D2: Carboxylic acid dissociation | H+ + Bicarbonate <-> Carbonic acid | cytosol | - | none (spontaneous) | -
HISTDa_1: Histidinol dehydrogenase | L-Histidinol + NAD+ -> 2 H+ + L-Histidinal + NADH | cytosol | - | k141_61_4 | -
HISTDb_1: Histidinal dehydrogenase | H2O + L-Histidinal + NAD+ -> H+ + L-Histidine + NADH | cytosol | - | k141_61_4 | -
HMBS_1: Hydroxymethylbilane synthase | H2O + 4 Porphobilinogen -> 4 H+ + Hydroxymethylbilane + 4 Ammonia | cytosol | - | - | -
MECDPDH3_syn: 2C-methyl-D-erythritol 2,4 cyclodiphosphate dehydratase (FRDX) | 2-C-methyl-D-erythritol 2,4-cyclodiphosphate + 2 Reduced ferredoxin + H+ -> 2 Oxidized ferredoxin + 1-hydroxy-2-methyl-2-(E)-butenyl 4-diphosphate + H2O | cytosol | - | k141_15_32 | -
NADHPO: NADH peroxidase | Hydrogen peroxide + H+ + NADH -> 2 H2O + NAD+ | cytosol | 1.11.1.1 | k141_34_25 or k141_75_34 or (k141_75_34 and k141_75_35) | -
NOX: NADH oxidase | H+ + NADH + O2 -> Hydrogen peroxide + NAD+ | cytosol | 1.6.3.1, 1.6.3.3 | k141_34_25 | -
PREN: Prenyl transferase | Farnesyl diphosphate + 4 Isopentenyl diphosphate -> All-trans-Heptaprenyl diphosphate + 4 Diphosphate | cytosol | - | k141_12_34 | -
THRD_L_1: L-threonine deaminase | L-Threonine -> 2-Oxobutanoate + H+ + Ammonia | cytosol | - | k141_17_22 | -
TRPS3_1: Tryptophan synthase | C'-(3-Indolyl)-glycerol 3-phosphate -> Glyceraldehyde 3-phosphate + Indole | cytosol | - | k141_70_16 and k141_70_17 | -
TRPS2_1: Tryptophan synthase | Indole + L-Serine <-> H2O + L-Tryptophan | cytosol | - | k141_70_16 and k141_70_17 | -
araphe3: Aromatic amino acid aminotransferase phenylalanine | Indolepyruvate + L-Phenylalanine <-> Phenylpyruvate + L-Tryptophan | cytosol | - | k141_75_21 | -
araphe1: Aromatic amino acid aminotransferase phenylalanine | 4-Methyl-2-oxopentanoate + L-Phenylalanine <-> L-Leucine + Phenylpyruvate | cytosol | - | k141_75_21 | -
aratry1: Aromatic amino acid aminotransferase tryptophan | 4-Methyl-2-oxopentanoate + L-Tryptophan <-> Indolepyruvate + L-Leucine | cytosol | - | k141_75_21 | -
aratry2: Aromatic amino acid aminotransferase tryptophan | (S)-3-Methyl-2-oxopentanoate + L-Tryptophan <-> L-Isoleucine + Indolepyruvate | cytosol | - | k141_75_21 | -
araphe2: Aromatic amino acid aminotransferase phenylalanine | (S)-3-Methyl-2-oxopentanoate + L-Phenylalanine <-> L-Isoleucine + Phenylpyruvate | cytosol | - | k141_75_21 | -
aratyr2: Aromatic amino acid aminotransferase tyrosine | (S)-3-Methyl-2-oxopentanoate + L-Tyrosine <-> 3-(4-Hydroxyphenyl)pyruvate + L-Isoleucine | cytosol | - | k141_75_21 | -
aratyr1: Aromatic amino acid aminotransferase tyrosine | 4-Methyl-2-oxopentanoate + L-Tyrosine <-> 3-(4-Hydroxyphenyl)pyruvate + L-Leucine | cytosol | - | k141_75_21 | -
aratyr3: Aromatic amino acid aminotransferase tyrosine | Phenylpyruvate + L-Tyrosine <-> 3-(4-Hydroxyphenyl)pyruvate + L-Phenylalanine | cytosol | - | k141_75_21 | -
aratyr4: Aromatic amino acid aminotransferase tyrosine | Indolepyruvate + L-Tyrosine <-> 3-(4-Hydroxyphenyl)pyruvate + L-Tryptophan | cytosol | - | k141_75_21 | -
PHEOR: L-phenylalanine oxidoreductase (decarboxylating) | O2 + L-Phenylalanine -> CO2 + H2O + 2 Phenylacetamide | cytosol | - | - | -
AMID2_1: Amidase | H2O + 2 Phenylacetamide -> H+ + Ammonia + Phenylacetic acid | cytosol | - | k141_69_18 | -

Genes: k141_69_131, k141_69_132, k141_15_16, k141_68_136, k141_68_137, k141_69_18, k141_33_20, k141_9_15, k141_68_149, k141_59_11, k141_27_23, k141_47_97, k141_47_102, k141_68_110, k141_62_42, k141_68_83, k141_48_71, k141_68_62, k141_61_4, k141_15_32, k141_34_25, k141_75_34, k141_75_35, k141_12_34, k141_17_22, k141_70_16, k141_70_17, k141_75_21